AGORA2 Escherichia coli P0299483 2: Propanoate metabolism
Organism: Escherichia coli P0299483 2
11 reactions and 14 genes.

reaction | equation | compartment | EC | gene rule | PMID
AACOAT: Acetoacetyl Coenzyme A:Acetate Coa-Transferase | Acetoacetate + ATP + CoA => Acetoacetyl-CoA + AMP + Diphosphate | cytosol | 6.2.1.16 | ECP02994832_RS12565 and unknown gene | -
MMM2r: Methylmalonyl-CoA mutase | Succinyl-CoA <=> (R)-methylmalonyl-CoA(5-) | cytosol | 5.4.99.2 | ECP02994832_RS06420 | -
OBTFL: 2-Oxobutanoate formate lyase | 2-Oxobutanoate + CoA => Formate + Propanoyl-CoA | cytosol | 2.3.1.54 | (ECP02994832_RS17270 or ECP02994832_RS01475 or ECP02994832_RS16735 or ECP02994832_RS05355) or ECP02994832_RS05355 | -
MCITS: 2-Methylcitrate Synthase | H2O + Oxaloacetate + Propanoyl-CoA => 2-methylcitrate(3-) + CoA + H+ | cytosol | 2.3.3.5 | ECP02994832_RS19755 | -
MCITD: 2-methylcitrate dehydratase | 2-methylcitrate(3-) => (Z)-but-2-ene-1,2,3-tricarboxylate + H2O | cytosol | 4.2.1.79 | ECP02994832_RS19750 | -
MICITD: 2-methylisocitrate dehydratase | (Z)-but-2-ene-1,2,3-tricarboxylate + H2O => (2S,3R)-3-hydroxybutane-1,2,3-tricarboxylate | cytosol | 4.2.1.99 | - | -
MCITL2: methylisocitrate lyase | (2S,3R)-3-hydroxybutane-1,2,3-tricarboxylate <=> Pyruvate + Succinate | cytosol | 4.1.3.30 | ECP02994832_RS19760 | -
PTA2: Phosphate acetyltransferase | phosphate + Propanoyl-CoA => CoA + Propanoyl phosphate | cytosol | 2.3.1.8 | ECP02994832_RS10085 | -
PPAKr: Propionate kinase | ADP + Propanoyl phosphate <=> ATP + Propionate | cytosol | 2.7.2.1 | (ECP02994832_RS10090 or ECP02994832_RS05350) or ECP02994832_RS05350 | -
ACCOAL: Acetate Coenzyme A Ligase (ADP-Forming) | ATP + CoA + Propionate => ADP + phosphate + Propanoyl-CoA | cytosol | 6.2.1.13 | ECP02994832_RS00930 and ECP02994832_RS19745 | -
ACS2: Acetyl Coenzyme A Synthase (Propionate) | ATP + CoA + Propionate => AMP + Propanoyl-CoA + Diphosphate | cytosol | 6.2.1.17 | ECP02994832_RS19745 | -

Genes: ECP02994832_RS12565, ECP02994832_RS00930, ECP02994832_RS19745, ECP02994832_RS19750, ECP02994832_RS19760, ECP02994832_RS19755, ECP02994832_RS06420, ECP02994832_RS17270, ECP02994832_RS01475, ECP02994832_RS16735, ECP02994832_RS05355, ECP02994832_RS10090, ECP02994832_RS05350, ECP02994832_RS10085